Gut microbiome atlas model msp_1523: Valine, leucine and isoleucine biosynthesis
Organism: Desulfovibrio sp. Dsv1 (metagenomic species pangenome msp_1523)
12 reactions.
The model file names no subsystems; reactions are grouped by the subsystem or pathway that their identifiers have in BiGG, VMH, KEGG or MetaCyc, so a group may be only a fragment of its pathway.

1. rxn00735, EC 1.1.1.85
   NADH + CO2 + 2-Oxobutyrate <-> NAD + D-erythro-3-Methylmalate  (cytosol)

2. rxn02751
   H2O + Citraconate <-> D-erythro-3-Methylmalate  (cytosol)

3. 3-Carboxy-3-hydroxy-4-methylpentanoate 3-methyl-2-oxobutanoate-lyase (rxn00902), EC 2.3.3.13, 4.1.3.12
   H2O + Acetyl-CoA + 3-Methyl-2-oxobutanoate -> CoA + H+ + 2-Isopropylmalate  (cytosol)

4. 2-Isopropylmalate hydro-lyase (rxn02789), EC 4.2.1.33
   2-Isopropylmalate <-> H2O + 2-Isopropylmaleate  (cytosol)

5. 3-Isopropylmalate hydro-lyase (rxn02811), EC 4.2.1.33
   3-Isopropylmalate <-> H2O + 2-Isopropylmaleate  (cytosol)

6. (R)-2-Methylmalate hydro-lyase (rxn02749), EC 4.2.1.35
   D-Citramalate <-> H2O + Citraconate  (cytosol)

7. 3-Isopropylmalate:NAD+ oxidoreductase (rxn03062), EC 1.1.1.85
   NAD + 3-Isopropylmalate <-> NADH + H+ + 2-isopropyl-3-oxosuccinate  (cytosol)

8. (R)-2,3-Dihydroxy-3-methylbutanoate:NADP+ oxidoreductase (rxn03068), EC 1.1.1.86
   NADPH + H+ + 2-Oxo-3-hydroxyisovalerate -> NADP + 2,3-Dihydroxy-isovalerate  (cytosol)

9. 2-aceto-2-hydroxybutanoate synthase (rxn08043), EC 4.1.3.18
   Pyruvate + H+ + 2-Oxobutyrate -> CO2 + 2-Aceto-2-hydroxybutanoate  (cytosol)

10. (S)-2-Aceto-2-hydroxybutanoate:NADP+ oxidoreductase (isomerizing) (rxn03436), EC 1.1.1.86, 5.4.99.3
   2-Aceto-2-hydroxybutanoate <-> (R)-3-Hydroxy-3-methyl-2-oxopentanoate  (cytosol)

11. (R)-2,3-Dihydroxy-3-methylpentanoate:NADP+ oxidoreductase (rxn03435), EC 1.1.1.86
   NADPH + H+ + (R)-3-Hydroxy-3-methyl-2-oxopentanoate -> NADP + 2,3-Dihydroxy-3-methylvalerate  (cytosol)

12. (R)-2,3-Dihydroxy-3-methylpentanoate hydro-lyase (rxn03437), EC 4.2.1.9
   2,3-Dihydroxy-3-methylvalerate -> H2O + 3MOP  (cytosol)